A KEGG organism pathway
Organism: Sphingobacterium sp. CZ-2 (Prokaryotes > Bacteria > Bacteroidota > Sphingobacterium)
Genes are placed on KEGG's reference pathway by orthology. The organism may not use every step.

## Genes
E3D81_14995: 5-formyltetrahydrofolate cyclo-ligase [K01934; EC 6.3.3.2]
E3D81_11470: dihydrofolate reductase [K00287; EC 1.5.1.3]
E3D81_08980: serine hydroxymethyltransferase [K00600; EC 2.1.2.1]
E3D81_11475: thymidylate synthase [K00560; EC 2.1.1.45]

Name of this pathway: Folate transport and metabolism - Sphingobacterium sp. CZ-2
KEGG pathway sphz04981
Class: Organismal Systems > Digestive system
